KBase model GCF_000024865.1: Reactions with no subsystem (part 1 of 3)
Organism: Streptosporangium roseum DSM 43021
257 reactions and 352 genes.

- ATP + CoA + fa6 => PPi + AMP + fa6coa in the cytosol. FACOAL160(ISO) (EC 6.2.1.3), encoded by SROS_RS16985 and SROS_RS32990 and SROS_RS16175 and SROS_RS42630 and SROS_RS33010 and SROS_RS07425 and SROS_RS32940 and SROS_RS09750 and SROS_RS20010 and SROS_RS29325 and SROS_RS31670 and SROS_RS26905 and SROS_RS07135 and SROS_RS16225 and SROS_RS15830 and SROS_RS28700 and SROS_RS20395 and SROS_RS31660 and SROS_RS10645 and SROS_RS16230 and SROS_RS16835 and SROS_RS11740 and SROS_RS26900 and SROS_RS16220 and SROS_RS24545 and SROS_RS11735 and SROS_RS07115 and SROS_RS18330 and SROS_RS46800 and SROS_RS18275 and SROS_RS31690 and SROS_RS09635 and SROS_RS31975 and SROS_RS39555 and SROS_RS20005 and SROS_RS34445 and SROS_RS13055 and SROS_RS16875 and SROS_RS23640 and SROS_RS07040 and SROS_RS46145 and SROS_RS10150 and SROS_RS16170.
- fa6coa + 1-isohexadecanoyl-sn-glycerol 3-phosphate => CoA + H+ + 1,2-diisohexadecanoyl-sn-glycerol 3-phosphate in the cytosol. isohexadecanoyl-1-acylglycerol-3-phosphate O-acyltransferase (EC 2.3.1.51), encoded by SROS_RS14790 and SROS_RS19725 and SROS_RS13105 and SROS_RS38615.
- CTP + 1,2-diisohexadecanoyl-sn-glycerol 3-phosphate <=> PPi + H+ + CDP-1,2-diisohexadecanoylglycerol in the cytosol. isohexadecanoyl-phosphatidate cytidylyltransferase (EC 2.7.7.41), encoded by SROS_RS09005.
- L-Serine + CDP-1,2-diisohexadecanoylglycerol => CMP + 2 H+ + Diisohexadecanoylphosphatidylserine in the cytosol. isohexadecanoyl-CDPdiacylglycerol-serine O-phosphatidyltransferase (EC 2.7.8.8), encoded by SROS_RS29165.
- 2 H+ + Diisohexadecanoylphosphatidylserine <=> CO2 + Diisohexadecanoylphosphatidylethanolamine in the cytosol. isohexadecanoyl-phosphatidylserine decarboxylase (EC 4.1.1.65), encoded by SROS_RS29170.
- Glycerol-3-phosphate + CDP-1,2-diisohexadecanoylglycerol <=> CMP + Diisohexadecanoylphosphatidylglycerophosphate in the cytosol. isohexadecanoyl-CDPdiacylglycerol:sn-glycerol-3-phosphate 3-phosphatidyltransferase (EC 2.7.8.5), encoded by SROS_RS29560 and SROS_RS10510 and SROS_RS19420 and SROS_RS06510.
- Glycerol-3-phosphate + fa6coa => CoA + 1-isohexadecanoyl-sn-glycerol 3-phosphate in the cytosol. isohexadecanoyl-glycerol-3-phosphate O-acyltransferase (EC 2.3.1.15), encoded by SROS_RS18595 and SROS_RS18605 and SROS_RS43175.
- CoA + 2 H+ + 14-methyl-pentadecanoyl-ACP <=> fa6coa + ACP in the cytosol. 14-methyl-pentadecanoyl-ACP:[acyl-carrier-protein] transferase (EC 2.3.1.0), encoded by SROS_RS33760 and SROS_RS42560 and SROS_RS11780 and SROS_RS34010 and SROS_RS46635 and SROS_RS20805.
- CoA + Myristoyl-ACP <=> Myristoyl-CoA + ACP in the cytosol. [Acyl-carrier-protein] acetyltransferase, encoded by SROS_RS33760 and SROS_RS42560 and SROS_RS11780 and SROS_RS34010 and SROS_RS46635 and SROS_RS20805.
- Glycerol-3-phosphate + Myristoyl-CoA => CoA + 1-tetradecanoyl-sn-glycerol 3-phosphate in the cytosol. myristoyl-glycerol-3-phosphate O-acyltransferase (EC 2.3.1.15), encoded by SROS_RS18595 and SROS_RS18605 and SROS_RS43175.
- H+ + Myristoyl-CoA + 1-tetradecanoyl-sn-glycerol 3-phosphate => CoA + 1,2-ditetradecanoyl-sn-glycerol 3-phosphate in the cytosol. myristoyl-1-acylglycerol-3-phosphate O-acyltransferase (EC 2.3.1.51), encoded by SROS_RS14790 and SROS_RS13105 and SROS_RS19725 and SROS_RS38615.
- CoA + H+ + Octodecanoyl-ACP <=> strcoa + ACP in the cytosol. stearyl-ACP:[acyl-carrier-protein] transferase (EC 2.3.1.3), encoded by SROS_RS33760 and SROS_RS42560 and SROS_RS11780 and SROS_RS34010 and SROS_RS46635 and SROS_RS20805.
- H+ + strcoa + 1-octadecanoyl-sn-glycerol 3-phosphate => CoA + 1,2-dioctadecanoyl-sn-glycerol 3-phosphate in the cytosol. stearoyl-1-acylglycerol-3-phosphate O-acyltransferase (EC 2.3.1.51), encoded by SROS_RS14790 and SROS_RS19725 and SROS_RS13105 and SROS_RS38615.
- CoA + 2 H+ + 13-methyl-tetra-decanoyl-ACP <=> fa3coa + ACP in the cytosol. 13-methyl-tetra-decanoyl-ACP:[acyl-carrier-protein] transferase (EC 2.3.1.0), encoded by SROS_RS33760 and SROS_RS42560 and SROS_RS11780 and SROS_RS34010 and SROS_RS46635 and SROS_RS20805.
- Glycerol-3-phosphate + fa3coa => CoA + 1-isopentadecanoyl-sn-glycerol 3-phosphate in the cytosol. isopentadecanoyl-glycerol-3-phosphate O-acyltransferase (EC 2.3.1.15), encoded by SROS_RS18595 and SROS_RS18605 and SROS_RS43175.
- fa3coa + 1-isopentadecanoyl-sn-glycerol 3-phosphate => CoA + H+ + 1,2-diisopentadecanoyl-sn-glycerol 3-phosphate in the cytosol. isopentadecanoyl-1-acylglycerol-3-phosphate O-acyltransferase (EC 2.3.1.51), encoded by SROS_RS14790 and SROS_RS13105 and SROS_RS19725 and SROS_RS38615.
- CTP + 1,2-diisopentadecanoyl-sn-glycerol 3-phosphate <=> PPi + H+ + CDP-1,2-diisopentadecanoylglycerol in the cytosol. isopentadecanoyl-phosphatidate cytidylyltransferase (EC 2.7.7.41), encoded by SROS_RS09005.
- Glycerol-3-phosphate + CDP-1,2-diisopentadecanoylglycerol <=> CMP + Diisopentadecanoylphosphatidylglycerophosphate in the cytosol. isopentadecanoyl-CDPdiacylglycerol:sn-glycerol-3-phosphate 3-phosphatidyltransferase (EC 2.7.8.5), encoded by SROS_RS29560 and SROS_RS10510 and SROS_RS19420 and SROS_RS06510.
- L-Serine + CDP-1,2-diisopentadecanoylglycerol => CMP + 2 H+ + Diisopentadecanoylphosphatidylserine in the cytosol. isopentadecanoyl-CDPdiacylglycerol-serine O-phosphatidyltransferase (EC 2.7.8.8), encoded by SROS_RS29165.
- 2 H+ + Diisopentadecanoylphosphatidylserine <=> CO2 + Diisopentadecanoylphosphatidylethanolamine in the cytosol. isopentadecanoyl-phosphatidylserine decarboxylase (EC 4.1.1.65), encoded by SROS_RS29170.
- 2-Methylbutyryl-CoA + ACP <=> CoA + H+ + 2-methylbutyryl-ACP in the cytosol. 2-methylbutanoyl-CoA:[acyl-carrier-protein] transferase (EC 2.3.1.0), encoded by SROS_RS33760 and SROS_RS42560 and SROS_RS11780 and SROS_RS34010 and SROS_RS46635 and SROS_RS20805.
- Malonyl-acyl-carrierprotein- + 2-methylbutyryl-ACP => CO2 + ACP + 4-methyl-3-oxo-hexanoyl-ACP in the cytosol. 4-methyl-3-oxo-hexanoyl-ACP:malonyl-[acyl-carrier-protein] C-acyltransferase (decarboxylating) (EC 2.3.1.0), encoded by SROS_RS44745 and SROS_RS21795 and SROS_RS20335 and SROS_RS34015 and SROS_RS08525 and SROS_RS34025.
- Isobutyryl-CoA + ACP <=> CoA + H+ + isobutyryl-ACP in the cytosol. 2-methylpropionyl-CoA:[acyl-carrier-protein] transferase (EC 2.3.1.0), encoded by SROS_RS33760 and SROS_RS42560 and SROS_RS11780 and SROS_RS34010 and SROS_RS46635 and SROS_RS20805.
- Malonyl-acyl-carrierprotein- + isobutyryl-ACP => CO2 + ACP + 4-methyl-3-oxo-pentanoyl-ACP in the cytosol. 2-methylpropionyl-ACP:malonyl-[acyl-carrier-protein] C-acyltransferase (decarboxylating) (EC 2.3.1.0), encoded by SROS_RS44745 and SROS_RS21795 and SROS_RS20335 and SROS_RS34015 and SROS_RS08525 and SROS_RS34025.
- CoA + 2 H+ + 14-methyl-hexa-decanoyl-ACP <=> fa12coa + ACP in the cytosol. 14-methyl-hexa-decanoyl-ACP:[acyl-carrier-protein] transferase (EC 2.3.1.0), encoded by SROS_RS33760 and SROS_RS42560 and SROS_RS11780 and SROS_RS34010 and SROS_RS46635 and SROS_RS20805.
- fa12coa + 1-anteisoheptadecanoyl-sn-glycerol 3-phosphate => CoA + H+ + 1,2-dianteisoheptadecanoyl-sn-glycerol 3-phosphate in the cytosol. anteisoheptadecanoyl-1-acylglycerol-3-phosphate O-acyltransferase (EC 2.3.1.51), encoded by SROS_RS14790 and SROS_RS13105 and SROS_RS19725 and SROS_RS38615.
- CTP + 1,2-dianteisoheptadecanoyl-sn-glycerol 3-phosphate <=> PPi + H+ + CDP-1,2-dianteisoheptadecanoylglycerol in the cytosol. anteisoheptadecanoyl-phosphatidate cytidylyltransferase (EC 2.7.7.41), encoded by SROS_RS09005.
- L-Serine + CDP-1,2-dianteisoheptadecanoylglycerol => CMP + 2 H+ + Dianteisoheptadecanoylphosphatidylserine in the cytosol. anteisoheptadecanoyl-CDPdiacylglycerol-serine O-phosphatidyltransferase (EC 2.7.8.8), encoded by SROS_RS29165.
- 2 H+ + Dianteisoheptadecanoylphosphatidylserine <=> CO2 + Dianteisoheptadecanoylphosphatidylethanolamine in the cytosol. anteisoheptadecanoyl-phosphatidylserine decarboxylase (EC 4.1.1.65), encoded by SROS_RS29170.
- 35.5403 H2O + 40.1102 ATP + 0.00309647 NAD + 0.00309647 NADP + 0.00309647 CoA + 0.00309647 FAD + 0.00309647 Pyridoxal phosphate + 0.00309647 S-Adenosyl-L-methionine + 0.219088 L-Glutamate + 0.00309647 Heme + 0.00309647 Mn2+ + 0.50987 Glycine + 0.00309647 Zn2+ + 0.427934 L-Alanine + 0.135407 GTP + 0.285438 L-Lysine + 0.200831 L-Aspartate + 0.00309647 GSH + 0.00309647 Sulfate + 0.246697 L-Arginine + 0.0841036 CTP + 0.219088 L-Glutamine + 0.179456 L-Serine + 0.00309647 TPP + 0.00309647 Cu2+ + 0.127801 L-Methionine + 0.0908319 UTP + 0.00309647 Ca2+ + 0.0472019 L-Tryptophan + 0.154519 L-Phenylalanine + 0.120677 L-Tyrosine + 0.0761465 L-Cysteine + 0.00309647 Tetrahydrofolate + 0.00309647 Cl- + 0.375389 L-Leucine + 0.00932202 dATP + 0.00309647 Putrescine + 0.0792636 L-Histidine + 0.184355 L-Proline + 0.200831 L-Asparagine + 0.00309647 Co2+ + 0.352233 L-Valine + 0.211073 L-Threonine + 0.00309647 Calomide + 0.00309647 10-Formyltetrahydrofolate + 0.00309647 K+ + 0.00309647 Riboflavin + 0.0227124 dGTP + 0.00309647 Mg + 0.00309647 Spermidine + 0.241799 L-Isoleucine + 0.00309647 5-Methyltetrahydrofolate + 0.0227124 dCTP + 0.00932202 TTP + 0.00309647 Siroheme + 0.0250106 Bactoprenyl diphosphate + 0.00309647 Fe2+ + 0.00309647 fe3 + 0.00309647 ACP + 0.00309647 2-Demethylmenaquinone 8 + 0.0250106 core oligosaccharide lipid A + 0.00309647 Menaquinone 8 + 0.010648 phosphatidylethanolamine dioctadecanoyl + 0.010648 Phosphatidylglycerol dioctadecanoyl + 0.00309647 Ubiquinone-8 + 0.0250106 Peptidoglycan polymer (n subunits) + 0.010648 Diisoheptadecanoylphosphatidylethanolamine + 0.010648 Dianteisoheptadecanoylphosphatidylethanolamine + 0.010648 Diisoheptadecanoylphosphatidylglycerol + 0.010648 Dianteisoheptadecanoylphosphatidylglycerol + 0.010648 Stearoylcardiolipin (B. subtilis) + 0.010648 Isoheptadecanoylcardiolipin (B. subtilis) + 0.010648 Anteisoheptadecanoylcardiolipin (B. subtilis) + Protein biosynthesis + DNA replication + RNA transcription => 40 ADP + 39.9969 Phosphate + 0.484587 PPi + 40 H+ + 0.00309647 Dimethylbenzimidazole + 0.00309647 Cobinamide + Biomass + 0.00309647 apo-ACP + 0.0250106 Peptidoglycan polymer (n-1 subunits) in the cytosol. GramNegativeBiomass auto biomass, no gene assigned.
- Prenol-45n teichoic acid-glucose substituted + Peptidoglycan polymer (n-1 subunits) <=> H+ + Undecaprenylphosphate + glycerol teichoic acid (n=45), linked, glucose substituted in the cytosol. Teichoic acid (glucose substituted) export (EC 3.6.3.40), encoded by SROS_RS43145.
- Prenol-45n teichoic acid + Peptidoglycan polymer (n-1 subunits) <=> H+ + Undecaprenylphosphate + glycerol teichoic acid (n=45), linked, unsubstituted in the cytosol. Teichoic acid (unsubstituted) export (EC 3.6.3.40), encoded by SROS_RS43145.
- Prenol-45n teichoic acid-alanine substituted + Peptidoglycan polymer (n-1 subunits) <=> H+ + Undecaprenylphosphate + glycerol teichoic acid (n=45), linked, D-ala substituted in the cytosol. Teichoic acid (D-alanine substituted) export (EC 3.6.3.40), encoded by SROS_RS43145.
- Undecaprenyl-diphospho-N-acetylmuramoyl--N-acetylglucosamine-L-ala-D-glu-meso-2-6-diaminopimeloyl-D-ala-D-ala + Peptidoglycan polymer (n-1 subunits) <=> Bactoprenyl diphosphate + Peptidoglycan polymer (n subunits) in the cytosol. Peptidoglycan subunit synthesis, encoded by SROS_RS02165 and SROS_RS14065 and SROS_RS39440 and SROS_RS41265 and SROS_RS45215.
- Glycerol-3-phosphate + CDP-1,2-dianteisoheptadecanoylglycerol <=> CMP + Dianteisoheptadecanoylphosphatidylglycerophosphate in the cytosol. anteisoheptadecanoyl-CDPdiacylglycerol:sn-glycerol-3-phosphate 3-phosphatidyltransferase (EC 2.7.8.5), encoded by SROS_RS29560 and SROS_RS10510 and SROS_RS19420 and SROS_RS06510.
- H2O + Dianteisoheptadecanoylphosphatidylglycerophosphate => Phosphate + H+ + Dianteisoheptadecanoylphosphatidylglycerol in the cytosol. anteisoheptadecanoyl-Phosphatidylglycerophosphate phosphohydrolase (EC 3.1.3.27), no gene assigned.
- 2 Dianteisoheptadecanoylphosphatidylglycerol => Glycerol + Anteisoheptadecanoylcardiolipin (B. subtilis) in the cytosol. anteisoheptadecanoyl-cardiolipin synthase, no gene assigned.
- Glycerol-3-phosphate + fa12coa => CoA + 1-anteisoheptadecanoyl-sn-glycerol 3-phosphate in the cytosol. anteisoheptadecanoyl-glycerol-3-phosphate O-acyltransferase (EC 2.3.1.15), encoded by SROS_RS18595 and SROS_RS18605 and SROS_RS43175.
- CoA + 2 H+ + 12-methyl-tetra-decanoyl-ACP <=> fa4coa + ACP in the cytosol. 12-methyl-tetra-decanoyl-ACP:[acyl-carrier-protein] transferase (EC 2.3.1.0), encoded by SROS_RS33760 and SROS_RS42560 and SROS_RS11780 and SROS_RS34010 and SROS_RS46635 and SROS_RS20805.
- Glycerol-3-phosphate + fa4coa => CoA + 1-anteisopentadecanoyl-sn-glycerol 3-phosphate in the cytosol. anteisopentadecanoyl-glycerol-3-phosphate O-acyltransferase (EC 2.3.1.15), encoded by SROS_RS18595 and SROS_RS18605 and SROS_RS43175.
- fa4coa + 1-anteisopentadecanoyl-sn-glycerol 3-phosphate => CoA + H+ + 1,2-dianteisopentadecanoyl-sn-glycerol 3-phosphate in the cytosol. anteisopentadecanoyl-1-acylglycerol-3-phosphate O-acyltransferase (EC 2.3.1.51), encoded by SROS_RS14790 and SROS_RS19725 and SROS_RS13105 and SROS_RS38615.
- CTP + 1,2-dianteisopentadecanoyl-sn-glycerol 3-phosphate <=> PPi + H+ + CDP-1,2-dianteisopentadecanoylglycerol in the cytosol. anteisopentadecanoyl-phosphatidate cytidylyltransferase (EC 2.7.7.41), encoded by SROS_RS09005.
- L-Serine + CDP-1,2-dianteisopentadecanoylglycerol => CMP + 2 H+ + Dianteisopentadecanoylphosphatidylserine in the cytosol. anteisopentadecanoyl-CDPdiacylglycerol-serine O-phosphatidyltransferase (EC 2.7.8.8), encoded by SROS_RS29165.
- 2 H+ + Dianteisopentadecanoylphosphatidylserine <=> CO2 + Dianteisopentadecanoylphosphatidylethanolamine in the cytosol. anteisopentadecanoyl-phosphatidylserine decarboxylase (EC 4.1.1.65), encoded by SROS_RS29170.
- Glycerol-3-phosphate + CDP-1,2-dianteisopentadecanoylglycerol <=> CMP + Dianteisopentadecanoylphosphatidylglycerophosphate in the cytosol. anteisopentadecanoyl-CDPdiacylglycerol:sn-glycerol-3-phosphate 3-phosphatidyltransferase (EC 2.7.8.5), encoded by SROS_RS29560 and SROS_RS10510 and SROS_RS19420 and SROS_RS06510.
- CoA + 2 H+ + 12-methyl-tridecanoyl-ACP <=> fa1coa + ACP in the cytosol. 12-methyl-tridecanoyl-ACP:[acyl-carrier-protein] transferase (EC 2.3.1.0), encoded by SROS_RS33760 and SROS_RS42560 and SROS_RS11780 and SROS_RS34010 and SROS_RS46635 and SROS_RS20805.
- fa1coa + 1-isotetradecanoyl-sn-glycerol 3-phosphate => CoA + H+ + 1,2-diisotetradecanoyl-sn-glycerol 3-phosphate in the cytosol. isotetradecanoyl-1-acylglycerol-3-phosphate O-acyltransferase (EC 2.3.1.51), encoded by SROS_RS14790 and SROS_RS19725 and SROS_RS13105 and SROS_RS38615.
- CTP + 1,2-diisotetradecanoyl-sn-glycerol 3-phosphate <=> PPi + H+ + CDP-1,2-diisotetradecanoylglycerol in the cytosol. isotetradecanoyl-phosphatidate cytidylyltransferase (EC 2.7.7.41), encoded by SROS_RS09005.
- L-Serine + CDP-1,2-diisotetradecanoylglycerol => CMP + 2 H+ + Diisotetradecanoylphosphatidylserine in the cytosol. isotetradecanoyl-CDPdiacylglycerol-serine O-phosphatidyltransferase (EC 2.7.8.8), encoded by SROS_RS29165.
- 2 H+ + Diisotetradecanoylphosphatidylserine <=> CO2 + Diisotetradecanoylphosphatidylethanolamine in the cytosol. isotetradecanoyl-phosphatidylserine decarboxylase (EC 4.1.1.65), encoded by SROS_RS29170.
- Glycerol-3-phosphate + CDP-1,2-diisotetradecanoylglycerol <=> CMP + Diisotetradecanoylphosphatidylglycerophosphate in the cytosol. isotetradecanoyl-CDPdiacylglycerol:sn-glycerol-3-phosphate 3-phosphatidyltransferase (EC 2.7.8.5), encoded by SROS_RS29560 and SROS_RS10510 and SROS_RS19420 and SROS_RS06510.
- Glycerol-3-phosphate + fa1coa => CoA + 1-isotetradecanoyl-sn-glycerol 3-phosphate in the cytosol. isotetradecanoyl-glycerol-3-phosphate O-acyltransferase (EC 2.3.1.15), encoded by SROS_RS18595 and SROS_RS18605 and SROS_RS43175.
- CoA + 2 H+ + 15-methyl-hexa-decanoyl-ACP <=> fa11coa + ACP in the cytosol. 15-methyl-hexa-decanoyl-ACP:[acyl-carrier-protein] transferase (EC 2.3.1.0), encoded by SROS_RS33760 and SROS_RS42560 and SROS_RS11780 and SROS_RS34010 and SROS_RS46635 and SROS_RS20805.
- Glycerol-3-phosphate + fa11coa => CoA + 1-isoheptadecanoyl-sn-glycerol 3-phosphate in the cytosol. isoheptadecanoyl-glycerol-3-phosphate O-acyltransferase (EC 2.3.1.15), encoded by SROS_RS18595 and SROS_RS18605 and SROS_RS43175.
- fa11coa + 1-isoheptadecanoyl-sn-glycerol 3-phosphate => CoA + H+ + 1,2-diisoheptadecanoyl-sn-glycerol 3-phosphate in the cytosol. isoheptadecanoyl-1-acylglycerol-3-phosphate O-acyltransferase (EC 2.3.1.51), encoded by SROS_RS14790 and SROS_RS13105 and SROS_RS19725 and SROS_RS38615.
- CTP + 1,2-diisoheptadecanoyl-sn-glycerol 3-phosphate <=> PPi + H+ + CDP-1,2-diisoheptadecanoylglycerol in the cytosol. isoheptadecanoyl-phosphatidate cytidylyltransferase (EC 2.7.7.41), encoded by SROS_RS09005.
- L-Serine + CDP-1,2-diisoheptadecanoylglycerol => CMP + 2 H+ + Diisoheptadecanoylphosphatidylserine in the cytosol. isoheptadecanoyl-CDPdiacylglycerol-serine O-phosphatidyltransferase (EC 2.7.8.8), encoded by SROS_RS29165.
- 2 H+ + Diisoheptadecanoylphosphatidylserine <=> CO2 + Diisoheptadecanoylphosphatidylethanolamine in the cytosol. isoheptadecanoyl-phosphatidylserine decarboxylase (EC 4.1.1.65), encoded by SROS_RS29170.
- Glycerol-3-phosphate + CDP-1,2-diisoheptadecanoylglycerol <=> CMP + Diisoheptadecanoylphosphatidylglycerophosphate in the cytosol. isoheptadecanoyl-CDPdiacylglycerol:sn-glycerol-3-phosphate 3-phosphatidyltransferase (EC 2.7.8.5), encoded by SROS_RS29560 and SROS_RS10510 and SROS_RS19420 and SROS_RS06510.
- H2O + Diisoheptadecanoylphosphatidylglycerophosphate => Phosphate + H+ + Diisoheptadecanoylphosphatidylglycerol in the cytosol. isoheptadecanoyl-Phosphatidylglycerophosphate phosphohydrolase (EC 3.1.3.27), no gene assigned.
- 2 Diisoheptadecanoylphosphatidylglycerol => Glycerol + Isoheptadecanoylcardiolipin (B. subtilis) in the cytosol. isoheptadecanoyl-cardiolipin synthase, no gene assigned.
- Isovaleryl-CoA + ACP <=> CoA + H+ + isovaleryl-ACP in the cytosol. 3-methylbutanoyl-CoA:[acyl-carrier-protein] transferase (EC 2.3.1.0), encoded by SROS_RS33760 and SROS_RS42560 and SROS_RS11780 and SROS_RS34010 and SROS_RS46635 and SROS_RS20805.
- Malonyl-acyl-carrierprotein- + isovaleryl-ACP => CO2 + ACP + 5-methyl-3-oxo-hexanoyl-ACP in the cytosol. 3-methylbutanoyl-ACP:malonyl-[acyl-carrier-protein] C-acyltransferase (decarboxylating) (EC 2.3.1.0), encoded by SROS_RS44745 and SROS_RS21795 and SROS_RS20335 and SROS_RS34015 and SROS_RS08525 and SROS_RS34025.
- NADPH + H+ + 5-methyl-3-oxo-hexanoyl-ACP <=> NADP + 5-methyl-3-hydroxy-hexanoyl-ACP in the cytosol. 5-methyl-3-oxo-hexanoyl-ACP:NADP+ oxidoreductase (EC 1.1.1.0), encoded by SROS_RS15225 and SROS_RS25090 and SROS_RS22210 and SROS_RS45080 and SROS_RS06245 and SROS_RS34575 and SROS_RS10095 and SROS_RS20120 and SROS_RS20110 and SROS_RS10820 and SROS_RS37145 and SROS_RS05665 and SROS_RS16415 and SROS_RS19325 and SROS_RS20170 and SROS_RS33630 and SROS_RS22120 and SROS_RS20295 and SROS_RS17760 and SROS_RS20275 and SROS_RS14560 and SROS_RS03695 and SROS_RS09660 and SROS_RS09680 and SROS_RS20290 and SROS_RS30365 and SROS_RS20670 and SROS_RS21940 and SROS_RS20580 and SROS_RS36875 and SROS_RS27960 and SROS_RS36260.
- 5-methyl-3-hydroxy-hexanoyl-ACP => H2O + 5-methyl-trans-hex-2-enoyl-ACP in the cytosol. 5-methyl-3-hydroxy-hexanoyl-ACP hydro-lyase (EC 4.2.1.0), no gene assigned.
- NADPH + H+ + 5-methyl-trans-hex-2-enoyl-ACP => NADP + 5-methyl-hexanoyl-ACP in the cytosol. 5-methyl-trans-hex-2-enoyl-ACP:NADP+ oxidoreductase (A-specific) (EC 1.3.1.0), encoded by SROS_RS24970 and SROS_RS02140 and SROS_RS26320.
- Malonyl-acyl-carrierprotein- + 5-methyl-hexanoyl-ACP => CO2 + ACP + 7-methyl-3-oxo-octanoyl-ACP in the cytosol. 5-methyl-hexanoyl-ACP:malonyl-[acyl-carrier-protein] C-acyltransferase (decarboxylating) (EC 2.3.1.0), encoded by SROS_RS44745 and SROS_RS21795 and SROS_RS20335 and SROS_RS34015 and SROS_RS08525 and SROS_RS34025.
- NADPH + H+ + 7-methyl-3-oxo-octanoyl-ACP <=> NADP + 7-methyl-3-hydroxy-octanoyl-ACP in the cytosol. 7-methyl-3-oxo-octanoyl-ACP:NADP+ oxidoreductase (EC 1.1.1.0), encoded by SROS_RS15225 and SROS_RS25090 and SROS_RS22210 and SROS_RS45080 and SROS_RS06245 and SROS_RS34575 and SROS_RS10095 and SROS_RS20120 and SROS_RS20110 and SROS_RS10820 and SROS_RS37145 and SROS_RS05665 and SROS_RS16415 and SROS_RS19325 and SROS_RS20170 and SROS_RS33630 and SROS_RS22120 and SROS_RS20295 and SROS_RS17760 and SROS_RS20275 and SROS_RS14560 and SROS_RS03695 and SROS_RS09660 and SROS_RS09680 and SROS_RS20290 and SROS_RS30365 and SROS_RS20670 and SROS_RS21940 and SROS_RS20580 and SROS_RS36875 and SROS_RS27960 and SROS_RS36260.
- 7-methyl-3-hydroxy-octanoyl-ACP => H2O + 7-methyl-trans-oct-2-enoyl-ACP in the cytosol. 7-methyl-3-hydroxy-octanoyl-ACP hydro-lyase (EC 4.2.1.0), no gene assigned.
- NADH + H+ + 7-methyl-trans-oct-2-enoyl-ACP => NAD + 7-methyl-octanoyl-ACP in the cytosol. 7-methyl-trans-oct-2-enoyl-ACP:NAD+ oxidoreductase (A-specific) (EC 1.3.1.0), encoded by SROS_RS28620.
- Malonyl-acyl-carrierprotein- + 7-methyl-octanoyl-ACP => CO2 + ACP + 9-methyl-3-oxo-decanoyl-ACP in the cytosol. 7-methyl-octanoyl-ACP:malonyl-[acyl-carrier-protein] C-acyltransferase (decarboxylating) (EC 2.3.1.0), encoded by SROS_RS44745 and SROS_RS21795 and SROS_RS20335 and SROS_RS34015 and SROS_RS08525 and SROS_RS34025.
- NADPH + H+ + 9-methyl-3-oxo-decanoyl-ACP <=> NADP + 9-methyl-3-hydroxy-decanoyl-ACP in the cytosol. 9-methyl-3-oxo-decanoyl-ACP:NADP+ oxidoreductase (EC 1.1.1.0), encoded by SROS_RS15225 and SROS_RS25090 and SROS_RS22210 and SROS_RS45080 and SROS_RS06245 and SROS_RS34575 and SROS_RS10095 and SROS_RS20120 and SROS_RS20110 and SROS_RS10820 and SROS_RS37145 and SROS_RS05665 and SROS_RS16415 and SROS_RS19325 and SROS_RS20170 and SROS_RS33630 and SROS_RS22120 and SROS_RS20295 and SROS_RS17760 and SROS_RS20275 and SROS_RS14560 and SROS_RS03695 and SROS_RS09660 and SROS_RS09680 and SROS_RS20290 and SROS_RS20670 and SROS_RS30365 and SROS_RS21940 and SROS_RS20580 and SROS_RS36875 and SROS_RS27960 and SROS_RS36260.
- 9-methyl-3-hydroxy-decanoyl-ACP => H2O + 9-methyl-trans-dec-2-enoyl-ACP in the cytosol. 9-methyl-3-hydroxy-decanoyl-ACP hydro-lyase (EC 4.2.1.0), no gene assigned.
- NADH + H+ + 9-methyl-trans-dec-2-enoyl-ACP => NAD + 9-methyl-decanoyl-ACP in the cytosol. 9-methyl-trans-dec-2-enoyl-ACP:NAD+ oxidoreductase (A-specific) (EC 1.3.1.0), encoded by SROS_RS28620.
- Malonyl-acyl-carrierprotein- + 9-methyl-decanoyl-ACP => CO2 + ACP + 11-methyl-3-oxo-dodecanoyl-ACP in the cytosol. 9-methyl-decanoyl-ACP:malonyl-[acyl-carrier-protein] C-acyltransferase (decarboxylating) (EC 2.3.1.0), encoded by SROS_RS44745 and SROS_RS21795 and SROS_RS20335 and SROS_RS34015 and SROS_RS08525 and SROS_RS34025.
- NADPH + H+ + 11-methyl-3-oxo-dodecanoyl-ACP <=> NADP + 11-methyl-3-hydroxy-dodecanoyl-ACP in the cytosol. 11-methyl-3-oxo-dodecanoyl-ACP:NADP+ oxidoreductase (EC 1.1.1.0), encoded by SROS_RS15225 and SROS_RS25090 and SROS_RS22210 and SROS_RS45080 and SROS_RS06245 and SROS_RS34575 and SROS_RS10095 and SROS_RS20120 and SROS_RS20110 and SROS_RS10820 and SROS_RS37145 and SROS_RS05665 and SROS_RS16415 and SROS_RS19325 and SROS_RS20170 and SROS_RS33630 and SROS_RS22120 and SROS_RS20295 and SROS_RS17760 and SROS_RS20275 and SROS_RS14560 and SROS_RS03695 and SROS_RS09660 and SROS_RS09680 and SROS_RS20290 and SROS_RS30365 and SROS_RS20670 and SROS_RS21940 and SROS_RS20580 and SROS_RS36875 and SROS_RS27960 and SROS_RS36260.
- 11-methyl-3-hydroxy-dodecanoyl-ACP => H2O + 11-methyl-trans-dodec-2-enoyl-ACP in the cytosol. 11-methyl-3-hydroxy-dodecanoyl-ACP hydro-lyase (EC 4.2.1.0), no gene assigned.
- NADH + H+ + 11-methyl-trans-dodec-2-enoyl-ACP => NAD + 11-methyl-dodecanoyl-ACP in the cytosol. 11-methyl-trans-dodec-2-enoyl-ACP:NAD+ oxidoreductase (A-specific) (EC 1.3.1.0), encoded by SROS_RS28620.
- Malonyl-acyl-carrierprotein- + 11-methyl-dodecanoyl-ACP => CO2 + ACP + 13-methyl-3-oxo-tetra-decanoyl-ACP in the cytosol. 11-methyl-dodecanoyl-ACP:malonyl-[acyl-carrier-protein] C-acyltransferase (decarboxylating) (EC 2.3.1.0), encoded by SROS_RS44745 and SROS_RS21795 and SROS_RS20335 and SROS_RS34015 and SROS_RS08525 and SROS_RS34025.
- NADPH + H+ + 13-methyl-3-oxo-tetra-decanoyl-ACP <=> NADP + 13-methyl-3-hydroxy-tetra-decanoyl-ACP in the cytosol. 13-methyl-3-oxo-tetra-decanoyl-ACP:NADP+ oxidoreductase (EC 1.1.1.0), encoded by SROS_RS15225 and SROS_RS25090 and SROS_RS22210 and SROS_RS45080 and SROS_RS06245 and SROS_RS34575 and SROS_RS10095 and SROS_RS20120 and SROS_RS20110 and SROS_RS10820 and SROS_RS37145 and SROS_RS05665 and SROS_RS16415 and SROS_RS19325 and SROS_RS20170 and SROS_RS33630 and SROS_RS22120 and SROS_RS20295 and SROS_RS17760 and SROS_RS20275 and SROS_RS14560 and SROS_RS03695 and SROS_RS09660 and SROS_RS09680 and SROS_RS20290 and SROS_RS30365 and SROS_RS20670 and SROS_RS21940 and SROS_RS20580 and SROS_RS36875 and SROS_RS27960 and SROS_RS36260.
- 13-methyl-3-hydroxy-tetra-decanoyl-ACP => H2O + 13-methyl-trans-tetra-dec-2-enoyl-ACP in the cytosol. 13-methyl-3-hydroxy-tetra-decanoyl-ACP hydro-lyase (EC 4.2.1.0), no gene assigned.
- NADH + H+ + 13-methyl-trans-tetra-dec-2-enoyl-ACP => NAD + 13-methyl-tetra-decanoyl-ACP in the cytosol. 13-methyl-trans-tetra-dec-2-enoyl-ACP:NAD+ oxidoreductase (A-specific) (EC 1.3.1.0), encoded by SROS_RS28620.
- Malonyl-acyl-carrierprotein- + 13-methyl-tetra-decanoyl-ACP => CO2 + ACP + 15-methyl-3-oxo-hexa-decanoyl-ACP in the cytosol. 13-methyl-tetra-decanoyl-ACP:malonyl-[acyl-carrier-protein] C-acyltransferase (decarboxylating) (EC 2.3.1.0), encoded by SROS_RS44745 and SROS_RS21795 and SROS_RS20335 and SROS_RS34015 and SROS_RS08525 and SROS_RS34025.
- NADPH + H+ + 15-methyl-3-oxo-hexa-decanoyl-ACP <=> NADP + 15-methyl-3-hydroxy-hexa-decanoyl-ACP in the cytosol. 15-methyl-3-oxo-hexa-decanoyl-ACP:NADP+ oxidoreductase (EC 1.1.1.0), encoded by SROS_RS15225 and SROS_RS22210 and SROS_RS25090 and SROS_RS45080 and SROS_RS06245 and SROS_RS10095 and SROS_RS34575 and SROS_RS20120 and SROS_RS20110 and SROS_RS10820 and SROS_RS37145 and SROS_RS05665 and SROS_RS16415 and SROS_RS19325 and SROS_RS20170 and SROS_RS33630 and SROS_RS22120 and SROS_RS20295 and SROS_RS17760 and SROS_RS20275 and SROS_RS14560 and SROS_RS09660 and SROS_RS03695 and SROS_RS09680 and SROS_RS20290 and SROS_RS30365 and SROS_RS20670 and SROS_RS21940 and SROS_RS20580 and SROS_RS36875 and SROS_RS27960 and SROS_RS36260.